One subsystem of 868 (emmaatlls/git_repository_emma), a genome-scale metabolic model of an organism or community that the file does not name: 7 reactions and 7 genes.
The model file names no subsystems; reactions are grouped by the subsystem or pathway that their identifiers have in BiGG, VMH, KEGG or MetaCyc, so a group may be only a fragment of its pathway.

1. Adenosine 5'-phosphosulfate reductase;, EC 1.8.4.10
   Adenosine 5'-phosphosulfate + Reduced thioredoxin → AMP + 2 H+ + Sulfite + Oxidized thioredoxin  (cytosol)
   Genes: NCJNGA_01405 or NCJNGA_03749 or NCJNGA_04295 or NCJNGA_04486
   KEGG R07176; MetaNetX MNXR95901

2. Adenosine 5  phosphosulfate reductase
   Adenosine 5'-phosphosulfate + Glutaredoxin (reduced) → AMP + Glutaredoxin (oxidized) + 2 H+ + Sulfite  (cytosol)
   Genes: NCJNGA_01830

3. FMNH2 dependent monooxygenase  pentanesulfonate
   Reduced FMN + O2 + Pentanesulfonate → FMN C17H19N4O9P + H2O + H+ + Pentanal + Sulfite  (cytosol)
   Genes: NCJNGA_00522
   MetaNetX MNXR99493

4. FMNH2 dependent dimethylsulfone monooxygenase
   Dimethyl sulfone + 2 Reduced FMN + 2 O2 → Formaldehyde + 2 FMN C17H19N4O9P + 2 H2O + 5 H+ + Methanesulfonate  (cytosol)
   Genes: NCJNGA_00496

5. Metanesulfonate reductase  NADPH2, EC 1.8.2.2
   Methanethiol + 3 H2O + 3 NADP+ ⇌ 4 H+ + Methanesulfonate + 3 NADPH  (cytosol)
   MetaNetX MNXR101743

6. FMNH2 dependent monooxygenase
   Reduced FMN + O2 + Taurine → Aminoacetaldehyde + FMN C17H19N4O9P + H2O + H+ + Sulfite  (cytosol)
   Genes: NCJNGA_00522
   MetaNetX MNXR99498

7. Aminoacetaldehyde oxidation
   Aminoacetaldehyde + H2O + NAD+ ⇌ Glycine + 2 H+ + NADH  (cytosol)
   MetaNetX MNXR95752

Genes: NCJNGA_01405, NCJNGA_03749, NCJNGA_04295, NCJNGA_04486, NCJNGA_01830, NCJNGA_00522, NCJNGA_00496

Subsystem: Sulfur metabolism